Caffeine metabolism in an organism or community that the file does not name
Subsystem of S89_minglc_871_04-11-2021 (andreas-wagner-uzh/community-assembly-2022), a genome-scale metabolic model of an organism or community that the file does not name. It holds 10 reactions.
The model file names no subsystems; reactions are grouped by the subsystem or pathway that their identifiers have in BiGG, VMH, KEGG or MetaCyc, so a group may be only a fragment of its pathway.

- NADPH + O2 + H+ + Theobromine → H2O + NADP + Formaldehyde + 7-Methylxanthine in the cytosol. rxn07752, no gene assigned.
- NADPH + O2 + H+ + Theophylline → H2O + NADP + Formaldehyde + 1-Methylxanthine in the cytosol. rxn07766, no gene assigned.
- NADH + O2 + H+ + Theobromine → H2O + NAD + Formaldehyde + 3-Methylxanthine in the cytosol. rxn07753, no gene assigned.
- NADH + O2 + H+ + 3-Methylxanthine → H2O + NAD + Formaldehyde + xan in the cytosol. rxn07757, no gene assigned.
- NADPH + O2 + H+ + Theobromine → H2O + NADP + Formaldehyde + 3-Methylxanthine in the cytosol. rxn07754, no gene assigned.
- NADPH + O2 + H+ + Paraxanthine → H2O + NADP + Formaldehyde + 1-Methylxanthine in the cytosol. rxn07750, no gene assigned.
- NADPH + O2 + H+ + Paraxanthine → H2O + NADP + Formaldehyde + 7-Methylxanthine in the cytosol. rxn07748, no gene assigned.
- NADH + O2 + H+ + Paraxanthine → H2O + NAD + Formaldehyde + 1-Methylxanthine in the cytosol. rxn07749, no gene assigned.
- S-Adenosyl-L-methionine + Paraxanthine → S-Adenosyl-homocysteine + Caffeine in the cytosol. S-adenosyl-L-methionine:1,7-dimethylxanthine N3-methyltransferase, no gene assigned.
- NADH + O2 + H+ + Caffeine → H2O + NAD + Formaldehyde + Paraxanthine in the cytosol. rxn07744, no gene assigned.